One subsystem of AGORA2 Escherichia coli EC1856, a genome-scale metabolic model of Escherichia coli EC1856, version 2.01: 29 reactions and 32 genes.

1. 4-amino-4-deoxychorismate synthase, EC 2.6.1.85
   chorismate + L-glutamine -> 4-amino-4-deoxychorismate + L-glutamate  (cytosol)
   Genes: 1005546.3.2308_22.peg or 1005546.3.4142_21.peg

2. 4-aminobenzoate synthase, EC 4.1.3.38
   4-amino-4-deoxychorismate -> 4-Aminobenzoate + H+ + Pyruvate  (cytosol)
   Genes: 1005546.3.1429.peg

3. dihydropteroate synthase, EC 2.5.1.15
   2-Amino-4-hydroxy-6-hydroxymethyl-7,8-dihydropteridine + 4-Aminobenzoate -> Dihydropteroate + H2O  (cytosol)
   Genes: (WP_000764731.1 or ECEC1856_RS06685) or WP_000445231.1

4. dihydrofolate synthase, EC 6.3.2.12
   ATP + Dihydropteroate + L-glutamate -> ADP + 7,8-Dihydrofolate + H+ + phosphate  (cytosol)
   Genes: 1005546.3.3018_11_19.peg

5. dihydrofolate reductase, EC 1.5.1.3
   7,8-Dihydrofolate + NADP+ <-> Folate + NADPH  (cytosol)
   Genes: ECEC1856_RS15460 or (WP_000624372.1 or ECEC1856_RS25110)

6. Dihydrofolate Reductase, EC 1.5.1.3
   7,8-Dihydrofolate + H+ + NADPH <-> NADP+ + 5,6,7,8-Tetrahydrofolate  (cytosol)
   Genes: 1005546.3.45_12.peg

7. 5-Formyltetrahydrofolate:L-glutamate N-formiminotransferase
   5-formyltetrahydrofolate(2-) + L-glutamate <-> H+ + N-Formyl-L-glutamate + 5,6,7,8-Tetrahydrofolate  (cytosol)
   Genes: ECEC1856_RS06215 or WP_000004459.1

8. TetrahydrofolateL-glutamate gamma-ligase (ADP-forming), EC 6.3.2.17
   ATP + L-glutamate + 5,6,7,8-Tetrahydrofolate -> ADP + H+ + phosphate + Tetrahydrofolyl-[Glu](2)  (cytosol)
   Genes: 1005546.3.3018_11_19.peg

9. Glutamate formiminotransferase (EC 2.1.2.5) @ Glutamate formyltransferase
   5-Formiminotetrahydrofolate + L-glutamate <-> N-Formimidoyl-L-glutamate + H+ + 5,6,7,8-Tetrahydrofolate  (cytosol)
   Genes: WP_000004459.1 or ECEC1856_RS06215

10. Glycine Cleavage System, EC 2.1.2.10
   Glycine + NAD+ + 5,6,7,8-Tetrahydrofolate -> CO2 + 5,10-Methylenetetrahydrofolate + NADH + Ammonium  (cytosol)
   Genes: ECEC1856_RS09950 or WP_001028610.1

11. methylenetetrahydrofolate reductase NADPH2, EC 1.5.1.20
   5-Methyltetrahydrofolate + NADP+ <-> 2 H+ + 5,10-Methylenetetrahydrofolate + NADPH  (cytosol)
   Genes: WP_001008791.1 or ECEC1856_RS02700

12. Methylenetetrahydrofolate Dehydrogenase (NADP), EC 1.5.1.5
   5,10-Methylenetetrahydrofolate + NADP+ <-> 5,10-Methenyltetrahydrofolate + NADPH  (cytosol)
   Genes: ECEC1856_RS22535 and ECEC1856_RS22535

13. aminomethyltransferase
   5-formyltetrahydrofolate(2-) + H+ <-> H2O + 5,10-Methenyltetrahydrofolate  (cytosol)
   Genes: ECEC1856_RS09950 or WP_001028610.1

14. Methenyltetrahydrofolate Cyclohydrolase, EC 3.5.4.9
   H2O + 5,10-Methenyltetrahydrofolate <-> 10-Formyltetrahydrofolate + H+  (cytosol)
   Genes: ECEC1856_RS22535 and ECEC1856_RS22535

15. Folylpolyglutamate Synthetase (10Fthf), EC 6.3.2.17
   10-Formyltetrahydrofolate + ATP + 4 L-glutamate -> 10-formyltetrahydrofolate-[Glu](5) + ADP + 3 H2O + H+ + phosphate  (cytosol)
   Genes: ECEC1856_RS11130 and ECEC1856_RS11130

16. formyltetrahydrofolate deformylase, EC 3.5.1.10
   10-Formyltetrahydrofolate + H2O -> Formate + H+ + 5,6,7,8-Tetrahydrofolate  (cytosol)
   Genes: WP_000555853.1 or ECEC1856_RS17650

17. rxn03005
   N2-Formyl-N1-(5-phospho-D-ribosyl)glycinamide + 2 H+ + 5,6,7,8-Tetrahydrofolate <-> N1-(5-Phospho-D-ribosyl)glycinamide + H2O + 5,10-Methenyltetrahydrofolate  (cytosol)
   Genes: WP_001028610.1 or ECEC1856_RS09950

18. dihydropteroate synthase, EC 2.5.1.15
   2-Amino-4-hydroxy-6-hydroxymethyl-7,8-dihydropteridine diphosphate + 4-Aminobenzoate -> Dihydropteroate + Diphosphate  (cytosol)
   Genes: 1005546.3.3984.peg

19. alkaline phosphatase (Dihydroneopterin), EC 3.1.3.1
   7,8-dihydroneopterin 3-triphosphate(4-) + 3 H2O -> Dihydroneopterin + 2 H+ + 3 phosphate  (cytosol)
   Genes: ECEC1856_RS23320 or WP_001301493.1

20. dihydroneopterin aldolase, EC 4.1.2.25
   Dihydroneopterin -> 2-Amino-4-hydroxy-6-hydroxymethyl-7,8-dihydropteridine + glycolaldehyde  (cytosol)
   Genes: 1005546.3.3861_7.peg

21. 2-amino-4-hydroxy-6-hydroxymethyldihydropteridine diphosphokinase, EC 2.7.6.3
   2-Amino-4-hydroxy-6-hydroxymethyl-7,8-dihydropteridine + ATP -> 2-Amino-4-hydroxy-6-hydroxymethyl-7,8-dihydropteridine diphosphate + AMP + H+  (cytosol)
   Genes: 1005546.3.143.peg

22. Meso-diaminopimelate D-dehydrogenase, EC 1.4.1.16
   meso-2,6-Diaminoheptanedioate + H2O + NADP+ <-> H+ + L-2-Amino-6-oxopimelate + NADPH + Ammonium  (cytosol)
   Genes: 1005546.3.3607.peg

23. Dihydroneopterin triphosphate pyrophosphatase, EC 3.6.1.-
   7,8-dihydroneopterin 3-triphosphate(4-) + H2O -> Dihydroneopterin monophosphate + H+ + Diphosphate  (cytosol)

24. Dihydroneopterin monophosphate dephosphorylase, EC 3.6.1.-
   Dihydroneopterin monophosphate + H2O -> Dihydroneopterin + phosphate  (cytosol)

25. 5-Formethyltetrahydrofolate Cyclo-Ligase, EC 6.3.3.2
   5-formyltetrahydrofolate(2-) + ATP -> ADP + 5,10-Methenyltetrahydrofolate + phosphate  (cytosol)
   Genes: ECEC1856_RS07995 or WP_000192748.1

26. GTP 7, 8-8, 9-Dihydrolase, EC 3.5.4.16
   GTP + H2O -> Formamidopyrimidine nucleoside triphosphate  (cytosol)
   Genes: ECEC1856_RS11895 or (ECEC1856_RS04060 or WP_001065705.1)

27. Formamidopyrimidine Nucleoside Triphosphate 7, 8-8, 9-Dihydrolase, EC 3.5.4.16
   Formamidopyrimidine nucleoside triphosphate + H2O -> 2,5-Diaminopyrimidine nucleoside triphosphate + Formate + H+  (cytosol)
   Genes: ECEC1856_RS11895 or (WP_001065705.1 or ECEC1856_RS04060)

28. GTP 7, 8-8, 9-Dihydrolase, EC 3.5.4.16
   2,5-Diaminopyrimidine nucleoside triphosphate -> 2,5-Diamino-6-(5-triphosphoryl-3,4-trihydroxy-2-oxopentyl)- amino-4-oxopyrimidine  (cytosol)
   Genes: ECEC1856_RS11895 or (WP_001065705.1 or ECEC1856_RS04060)

29. 2-Amino-4-Hydroxy-6- (Erythro-1, 2, 3-Trihydroxypropyl) Dihydropteridine Triphosphate 7, 8-8, 9-Dihydrolase, EC 3.5.4.16
   7,8-dihydroneopterin 3-triphosphate(4-) + H2O -> 2,5-Diamino-6-(5-triphosphoryl-3,4-trihydroxy-2-oxopentyl)- amino-4-oxopyrimidine  (cytosol)
   Genes: ECEC1856_RS11895 or (WP_001065705.1 or ECEC1856_RS04060)

Subsystem: Folate metabolism